AGORA 1.03 Proteus penneri ATCC 35198: genome-scale metabolic model of Proteus penneri ATCC 35198
AGORA reconstructs the metabolism of human gut microbes semi-automatically (Magnusdottir et al. 2017, PMID 27893703).

The model has 1504 reactions, 1249 metabolites and 1266 genes. Metabolites by compartment: cytosol 1086, extracellular space 163.

Subsystems (reactions, genes):
- Transport, extracellular: 189, 190
- Glycerophospholipid metabolism: 185, 42
- Exchange/demand reaction: 172, 146
- Fatty acid synthesis: 134, 18
- Nucleotide interconversion: 72, 63
- Cell wall biosynthesis: 36, 32
- Lipopolysaccharide biosynthesis: 30, 37
- Arginine and proline metabolism: 28, 43
- Valine, leucine, and isoleucine metabolism: 28, 40
- Glycolysis/gluconeogenesis: 28, 54
- Folate metabolism: 28, 32
- Pentose phosphate pathway: 25, 43
- Citric acid cycle: 24, 32
- Glycine, serine, alanine, and threonine metabolism: 24, 51
- Pyrimidine synthesis: 24, 24
- Pyruvate metabolism: 23, 54
- Ubiquinone and other terpenoid-quinone biosynthesis: 22, 23
- Methionine and cysteine metabolism: 22, 28
- Peptide metabolism: 18, 13
- Reactions with no subsystem: 17, 71
- Pyrimidine catabolism: 15, 12
- NAD metabolism: 15, 20
- Tryptophan metabolism: 14, 13
- Aminosugar metabolism: 14, 23
- Histidine metabolism: 14, 13
- Terpenoid backbone biosynthesis: 14, 9
- CoA synthesis: 13, 13
- Propanoate metabolism: 13, 23
- Vitamin B6 metabolism: 13, 12
- Vitamin B12 metabolism: 13, 8
- Purine synthesis: 13, 24
- Vitamin B2 metabolism: 13, 19
- Lysine metabolism: 12, 16
- Purine catabolism: 12, 18
- Fatty acid oxidation: 12, 8
- Phenylalanine metabolism: 11, 28
- Alanine and aspartate metabolism: 10, 18
- Glutamate metabolism: 9, 22
- Heme synthesis: 9, 12
- Glutathione metabolism: 8, 20
- Thiamine metabolism: 8, 11
- Pentose and glucuronate interconversions: 7, 13
- Urea cycle: 7, 23
- Starch and sucrose metabolism: 7, 12
- Glyoxylate and dicarboxylate metabolism: 7, 17
- Tyrosine metabolism: 6, 8
- Biotin metabolism: 6, 14
- Galactose metabolism: 6, 6
- Fructose and mannose metabolism: 6, 13
- Unassigned: 6, 9
- Butanoate metabolism: 5, 16
- beta-Alanine metabolism: 4, 7
- Nucleotide salvage pathway: 4, 5
- Cholesterol metabolism: 4, 4
- Nitrogen metabolism: 4, 10
- Sulfur metabolism: 4, 8
- Methane metabolism: 3, 3
- Others: 3, 3
- Miscellaneous: 3, 2
- Inositol phosphate metabolism: 3, 1
- ROS detoxification: 3, 5
- Aminobenzoate degradation: 2, 6
- Nucleotide sugar metabolism: 2, 4
- tRNA Charging: 2, 3
- Squalene and cholesterol synthesis: 2, 4
- Benzoate degradation: 1, 1
- Ascorbate and aldarate metabolism: 1, 2
- Tetrahydrobiopterin metabolism: 1, 3
- Taurine and hypotaurine metabolism: 1, 1
- Aminophosphonate metabolism: 1, 1
- Oxidative phosphorylation: 1, 1
- Plant polysaccharide degradation: 1, 2
- Vitamin A metabolism: 1, 3
- Lipoate metabolism: 1, 2
- Carbon fixation in photosynthetic organisms: 1, 1
- Selenoamino acid metabolism: 1, 3
- Steroid metabolism: 1, 3
- CoA catabolism: 1, 2
- Bile acid synthesis: 1, 3

Biomass reaction biomass251: 0.0030965 10-Formyltetrahydrofolate + 0.0030965 2-Demethylmenaquinone 8 + 0.0030965 5-Methyltetrahydrofolate + 0.0030965 acyl carrier protein + 0.025011 Peptidoglycan polymer (n subunits) + 0.0030965 Adenosylcobalamin + 0.42793 L-alanine + 0.0030965 S-Adenosyl-L-methionine + 0.2467 L-argininium(1+) + 0.20083 L-asparagine + 0.20083 L-aspartate(1-) + 40.1102 ATP + 0.0030965 calcium(2+) + 0.0030965 Chloride + 0.010648 cardiolipin (tetraoctadecanoyl, n-C18:0) + 0.010648 cardiolipin (14-methyl-hexadecanoyl, anteiso-C17) + 0.010648 cardiolipin (15-methyl-hexadecanoyl, iso-C17) + 0.0030965 Coenzyme A + 0.0030965 Co2+ + 0.025011 core oligosaccharide lipid A + 0.084104 CTP + 0.0030965 Cu2+ + 0.076146 L-cysteine + 0.019921 dATP + 0.012125 dCTP + 0.012125 dGTP + DNA replication + 0.019921 dTTP + 0.0030965 Flavin adenine dinucleotide oxidized + 0.0030965 Fe2+ + 0.0030965 Fe3+ + 0.21909 L-glutamine + 0.21909 L-glutamate(1-) + 0.50987 Glycine + 0.0030965 Reduced glutathione + 0.13541 GTP + 35.5403 Water + 0.079264 L-histidine + 0.2418 L-isoleucine + 0.0030965 potassium + 0.37539 L-leucine + 0.28544 L-lysinium(1+) + 0.1278 L-methionine + 0.0030965 magnesium + 0.0030965 Mn2+ + 0.0030965 Menaquinone 8 + 0.0030965 Nicotinamide adenine dinucleotide + 0.0030965 Nicotinamide adenine dinucleotide phosphate + 0.010648 phosphatidylethanolamine (dioctadecanoyl, n-C18:0) + 0.010648 Phosphatidylethanolamine (14-methyl-hexadecanoyl, anteiso-C17) + 0.010648 Phosphatidylethanolamine (15-methyl-hexadecanoyl, iso-C17) + 0.010648 Phosphatidylglycerol (dioctadecanoyl, n-C18:0) + 0.010648 Phosphatidylglycerol (14-methyl-hexadecanoyl, anteiso-C17) + 0.010648 Phosphatidylglycerol (15-methyl-hexadecanoyl, iso-C17) + 0.15452 L-phenylalanine + 0.0030965 Protoheme + 0.18435 L-proline + Protein biosynthesis + 0.0030965 Putrescine + 0.0030965 Pyridoxal 5-phosphate + 0.0030965 Ubiquinone-8 + 0.0030965 Riboflavin + RNA transcription + 0.17946 L-serine + 0.0030965 Siroheme + 0.0030965 sulfate + 0.0030965 Spermidine + 0.0030965 5,6,7,8-Tetrahydrofolate + 0.0030965 Thiamine diphosphate + 0.21107 L-threonine + 0.047202 L-tryptophan + 0.12068 L-tyrosine + 0.025011 Undecaprenyl diphosphate + 0.090832 UTP + 0.35223 L-valine + 0.0030965 Zinc => 0.025011 Peptidoglycan polymer (n-1 subunits) + 40 ADP + 0.0030965 apoprotein + Produced biomass + 0.0030965 Cobinamide + 0.0030965 5,6-Dimethylbenzimidazole + 40 proton + 39.9969 hydrogenphosphate + 0.48461 Diphosphate